One subsystem of PlantCoreMetabolism v1.3.0 (cropsinsilico/tissue-specific-FBA-models), a genome-scale metabolic model of Zea mays: 3 reactions and 1 gene.

reaction | equation | compartment | EC | gene rule | PMID
HOMOCYSMETB12-RXN:5-methyltetrahydrofolate--homocysteine S-methyltransferase | 5-METHYL-THF + HOMO-CYS => L-Methionine + Tetrahydrofolate | cytoplasm | 2.1.1.13 | - | -
CYSTATHIONINE-BETA-LYASE-RXN:Cystathionine β-lyase | L-CYSTATHIONINE + H2O => Pyruvate + HOMO-CYS + NH3 | plastid | 4.4.1.8 | Zm00001d045153 | -
HOMOCYSMETB12-RXN:5-methyltetrahydrofolate--homocysteine S-methyltransferase | HOMO-CYS + 5-METHYL-THF => Tetrahydrofolate + L-Methionine | plastid | 2.1.1.13 | - | -

Subsystem: methioninebiosynthesisI